AGORA2 Escherichia coli DEC13D: Glycine, serine, alanine, and threonine metabolism
Organism: Escherichia coli DEC13D
22 reactions and 38 genes.

1. Aminoacetone:Oxygen Oxidoreductase (Deaminating) (Flavin-Containing) (AACTOOR), EC 1.4.3.21, 1.4.3.4, 1.4.3.6
   ammonioacetone + H2O + O2 => Hydrogen peroxide + methylglyoxal + Ammonium  (cytosol)
   Genes: BE23_RS15670

2. aspartate kinase, irreversible (ASPKi)
   L-aspartate + ATP => 4-Phospho-L-aspartate + ADP  (cytosol)
   Genes: 868199.3.4365.peg or 868199.3.4445.peg or 868199.3.70.peg

3. aspartate-semialdehyde dehydrogenase (ASAD), EC 1.2.1.11
   L-Aspartate 4-semialdehyde + NADP+ + phosphate <=> 4-Phospho-L-aspartate + H+ + NADPH  (cytosol)
   Genes: 868199.3.2666_2.peg or 868199.3.3777_2.peg

4. choline dehydrogenase (CHOLD), EC 1.1.1.-, 1.1.1.1
   Choline + NAD+ => betaine aldehyde + H+ + NADH  (cytosol)
   Genes: (WP_001159109.1 or BE23_RS21465) or (BE23_RS03260 or WP_001345756.1 or BE23_RS04730 or BE23_RS00820 or BE23_RS21380 or BE23_RS16630 or WP_000737353.1)

5. betaine-aldehyde dehydrogenase (BETALDHx), EC 1.2.1.8
   betaine aldehyde + H2O + NAD+ => glycine betaine + 2 H+ + NADH  (cytosol)
   Genes: BE23_RS21460

6. betaine-aldehyde dehydrogenase (BETALDHy), EC 1.2.1.8
   betaine aldehyde + H2O + NADP+ => glycine betaine + 2 H+ + NADPH  (cytosol)
   Genes: BE23_RS21460

7. homoserine dehydrogenase (NADH) (HSDx), EC 1.1.1.3
   L-homoserine + NAD+ <=> L-Aspartate 4-semialdehyde + H+ + NADH  (cytosol)
   Genes: 868199.3.4365_1.peg or 868199.3.70_1.peg

8. homoserine dehydrogenase (NADPH) (HSDy), EC 1.1.1.3
   L-homoserine + NADP+ <=> L-Aspartate 4-semialdehyde + H+ + NADPH  (cytosol)
   Genes: 868199.3.4365.peg or 868199.3.70.peg

9. homoserine kinase (HSK), EC 2.7.1.39
   ATP + L-homoserine => ADP + H+ + O-phosphonato-L-homoserine(2-)  (cytosol)
   Genes: 868199.3.71_6.peg

10. Threonine Synthase (THRS), EC 4.2.3.1
   H2O + O-phosphonato-L-homoserine(2-) => phosphate + L-threonine  (cytosol)
   Genes: 868199.3.72.peg

11. Threonine aldolase (THRAi)
   L-threonine => Acetaldehyde + Glycine  (cytosol)
   Genes: 868199.3.1035.peg

12. glycine-cleavage complex (GCCa), EC 1.4.4.2
   Glycine + H+ + Lipoylprotein => S-Aminomethyldihydrolipoylprotein + CO2  (cytosol)
   Genes: BE23_RS08140

13. glycine cleavage complex (GCCb), EC 2.1.2.10
   S-Aminomethyldihydrolipoylprotein + 5,6,7,8-Tetrahydrofolate => Dihydrolipolprotein + 5,10-Methylenetetrahydrofolate + Ammonium  (cytosol)
   Genes: (BE23_RS08135 and BE23_RS08130) or (BE23_RS09990 or WP_001028614.1)

14. glycine-cleavage complex (GCCc), EC 1.8.1.4
   Dihydrolipolprotein + NAD+ => H+ + Lipoylprotein + NADH  (cytosol)
   Genes: BE23_RS22370 or (BE23_RS08140 and BE23_RS08135) or unknown genes and BE23_RS08135)

15. Glycine Hydroxymethyltransferase, Reversible (GHMT2r), EC 2.1.2.1
   L-serine + 5,6,7,8-Tetrahydrofolate <=> Glycine + H2O + 5,10-Methylenetetrahydrofolate  (cytosol)
   Genes: 868199.3.2882.peg

16. glycine C-acetyltransferase (GLYAT), EC 2.3.1.29
   Acetyl-CoA + Glycine <=> L-2-amino-3-oxobutanoic acid + CoA  (cytosol)
   Genes: 868199.3.3338_5.peg or 868199.3.3987_4.peg

17. L-threonine dehydrogenase (THRD), EC 1.1.1.103
   NAD+ + L-threonine => L-2-amino-3-oxobutanoic acid + H+ + NADH  (cytosol)
   Genes: 868199.3.3986.peg

18. L-Threonine Deaminase (THRD_L), EC 4.3.1.19
   L-threonine => 2-Oxobutanoate + Ammonium  (cytosol)
   Genes: 868199.3.3480_2.peg or 868199.3.4146_3.peg

19. O-carbamoyl-L-serine ammonia-lyase (decarboxylating; pyruvate-forming) (OCSERAL)
   H2O + H+ + O-Carbamoyl-L-serine <=> CO2 + 2 Ammonium + Pyruvate  (cytosol)
   Genes: WP_000626410.1

20. Phosphoserine Transaminase (PSERT), EC 2.6.1.52
   3-phosphonatooxypyruvate(3-) + L-glutamate => 2-Oxoglutarate + O-Phospho-L-serine  (cytosol)
   Genes: 868199.3.1077_2.peg

21. Phosphoserine Phosphatase (L-Serine) (PSP_L), EC 3.1.3.3
   H2O + O-Phospho-L-serine => phosphate + L-serine  (cytosol)
   Genes: 868199.3.52_4.peg

22. d_Serine deaminase (SERD_D), EC 4.3.1.18
   D-serine => Ammonium + Pyruvate  (cytosol)
   Genes: BE23_RS10610 or WP_000426427.1

Genes: BE23_RS15670, 868199.3.2666_2.peg, 868199.3.3777_2.peg, 868199.3.4365.peg, 868199.3.4445.peg, 868199.3.70.peg, BE23_RS21460, WP_001159109.1, BE23_RS21465, BE23_RS03260, WP_001345756.1, BE23_RS04730, BE23_RS00820, BE23_RS21380, BE23_RS16630, WP_000737353.1, BE23_RS08140, BE23_RS08135, BE23_RS08130, BE23_RS09990, WP_001028614.1, BE23_RS22370, 868199.3.2882.peg, 868199.3.3338_5.peg, 868199.3.3987_4.peg, 868199.3.4365_1.peg, 868199.3.70_1.peg, 868199.3.71_6.peg, WP_000626410.1, 868199.3.1077_2.peg, 868199.3.52_4.peg, BE23_RS10610, WP_000426427.1, 868199.3.1035.peg, 868199.3.3986.peg, 868199.3.3480_2.peg, 868199.3.4146_3.peg, 868199.3.72.peg